Starch and sucrose metabolism in Bacteroides thetaiotaomicron
Subsystem of Bacteroides_thetaiotaomicron_VPI-5482_SEED_model (Waschina/gapseqEval), a genome-scale metabolic model of Bacteroides thetaiotaomicron. It holds 14 reactions and 33 genes.
The model file names no subsystems; reactions are grouped by the subsystem or pathway that their identifiers have in BiGG, VMH, KEGG or MetaCyc, so a group may be only a fragment of its pathway.

- H2O + Maltose → 2 D-Glucose in the cytosol_0. maltose glucohydrolase (EC 3.2.1.20), encoded by (fig|226186.12.peg.3721 or fig|226186.12.peg.2667 or fig|226186.12.peg.697 or fig|226186.12.peg.3366) or (fig|226186.12.peg.3838 or fig|226186.12.peg.2175 or fig|226186.12.peg.4137).
- Maltose + Maltotetraose ⇌ D-Glucose + Maltopentaose in the cytosol_0. Amylomaltase (maltotetraose) (EC 2.4.1.25, 2.4.1.8, 3.2.1.20), encoded by fig|226186.12.peg.2210.
- H2O + D-Glucoside ⇌ D-Glucose + ROH in the cytosol_0. D-Glucoside glucohydrolase (EC 3.2.1.21), encoded by fig|226186.12.peg.4139 or fig|226186.12.peg.458 or fig|226186.12.peg.2494 or fig|226186.12.peg.2901 or fig|226186.12.peg.3658.
- Maltose + Maltopentaose ⇌ D-Glucose + Maltohexaose in the cytosol_0. Amylomaltase (maltopentaose) (EC 2.4.1.25, 2.4.1.8, 3.2.1.20), encoded by fig|226186.12.peg.2210.
- Maltose + Amylotriose ⇌ D-Glucose + Maltotetraose in the cytosol_0. Amylomaltase (maltotriose) (EC 2.4.1.25, 2.4.1.8, 3.2.1.20), encoded by fig|226186.12.peg.2210.
- H2O + Starch ⇌ D-Glucose + Amylose in the cytosol_0. Dextrin 6-alpha-D-glucanohydrolase (EC 3.2.1.33), encoded by fig|226186.12.peg.4253.
- H2O + CELB → 2 beta-D-Glucose in the cytosol_0. cellobiose glucohydrolase (EC 3.2.1.21), encoded by (fig|226186.12.peg.3062 or fig|226186.12.peg.1924 or fig|226186.12.peg.1827 or fig|226186.12.peg.3383 or fig|226186.12.peg.443 or fig|226186.12.peg.3629 or fig|226186.12.peg.1829 or fig|226186.12.peg.2900 or fig|226186.12.peg.4793 or fig|226186.12.peg.3367) or (fig|226186.12.peg.4139 or fig|226186.12.peg.2494 or fig|226186.12.peg.458 or fig|226186.12.peg.3658 or fig|226186.12.peg.2901).
- UDPglucuronate ⇌ UDPgalacturonate in the cytosol_0. UDPglucuronate 4-epimerase (EC 5.1.3.6), encoded by fig|226186.12.peg.1728.
- H+ + Glucose-1-phosphate + 1,3-Bisphospho-D-glycerate ⇌ 3-Phosphoglycerate + alpha-D-glucose-1,6-biphosphate in the cytosol_0. 3 phospho D glyceroyl phosphate alpha D glucose 1 phosphate 6 phosphotransferase (EC 2.7.1.106), encoded by fig|226186.12.peg.1126 or fig|226186.12.peg.2120 or fig|226186.12.peg.3424.
- beta-D-Glucose 1-phosphate ⇌ beta-D-Glucose 6-phosphate in the cytosol_0. beta-D-Glucose 1-phosphate 1,6-phosphomutase (EC 5.4.2.6), encoded by fig|226186.12.peg.2189 or fig|226186.12.peg.2189.
- H2O + 6-Phosphosucrose ⇌ D-glucose-6-phosphate + D-Fructose in the cytosol_0. Sucrose 6-phosphate fructohydrolase (EC 3.2.1.26), encoded by fig|226186.12.peg.3763 or fig|226186.12.peg.4661.
- CTP + Glucose-1-phosphate ⇌ PPi + CDP-glucose in the cytosol_0. CTP alpha D glucose 1 phosphate cytidylyltransferase (EC 2.7.7.33), encoded by fig|226186.12.peg.1383.
- H2O + CELB → 2 D-Glucose in the cytosol_0. cellobiose glucohydrolase (EC 3.2.1.21, 3.2.1.74), encoded by (fig|226186.12.peg.1827 or fig|226186.12.peg.3062 or fig|226186.12.peg.1924 or fig|226186.12.peg.3383 or fig|226186.12.peg.2900 or fig|226186.12.peg.1829 or fig|226186.12.peg.3367 or fig|226186.12.peg.4793 or fig|226186.12.peg.3629 or fig|226186.12.peg.443) or (fig|226186.12.peg.3658 or fig|226186.12.peg.2901 or fig|226186.12.peg.2494 or fig|226186.12.peg.458 or fig|226186.12.peg.4139).
- GTP + Glucose-1-phosphate ⇌ PPi + GDP-glucose in the cytosol_0. GTP:alpha-D-glucose-1-phosphate guanylyltransferase (EC 2.7.7.34), encoded by fig|226186.12.peg.760.